AGORA2 Enterobacter cloacae subsp cloacae 08XA1: Folate metabolism
Organism: Enterobacter cloacae subsp cloacae 08XA1
28 reactions and 29 genes.

reaction | equation | compartment | EC | gene rule | PMID
4-amino-4-deoxychorismate synthase | chorismate + L-glutamine => 4-amino-4-deoxychorismate + L-glutamate | cytosol | 2.6.1.85 | 1203195.3.3232_21.peg or 1203195.3.3530_22.peg | -
4-aminobenzoate synthase | 4-amino-4-deoxychorismate => 4-Aminobenzoate + H+ + Pyruvate | cytosol | 4.1.3.38 | 1203195.3.4131.peg | -
dihydropteroate synthase | 2-Amino-4-hydroxy-6-hydroxymethyl-7,8-dihydropteridine + 4-Aminobenzoate => Dihydropteroate + H2O | cytosol | 2.5.1.15 | (WP_003861807.1 or A965_RS0104175) or WP_017384828.1 | -
dihydrofolate synthase | ATP + Dihydropteroate + L-glutamate => ADP + 7,8-Dihydrofolate + H+ + phosphate | cytosol | 6.3.2.12 | 1203195.3.1904_11_19.peg | -
dihydrofolate reductase | 7,8-Dihydrofolate + NADP+ <=> Folate + NADPH | cytosol | 1.5.1.3 | A965_RS0120130 or (A965_RS0113440 or WP_017383804.1) | -
Dihydrofolate Reductase | 7,8-Dihydrofolate + H+ + NADPH <=> NADP+ + 5,6,7,8-Tetrahydrofolate | cytosol | 1.5.1.3 | 1203195.3.2598_12.peg | -
5-Formyltetrahydrofolate:L-glutamate N-formiminotransferase | 5-formyltetrahydrofolate(2-) + L-glutamate <=> H+ + N-Formyl-L-glutamate + 5,6,7,8-Tetrahydrofolate | cytosol | - | A965_RS0112480 or WP_017383727.1 | -
TetrahydrofolateL-glutamate gamma-ligase (ADP-forming) | ATP + L-glutamate + 5,6,7,8-Tetrahydrofolate => ADP + H+ + phosphate + Tetrahydrofolyl-[Glu](2) | cytosol | 6.3.2.17 | 1203195.3.1904_11_19.peg | -
Glutamate formiminotransferase (EC 2.1.2.5) @ Glutamate formyltransferase | 5-Formiminotetrahydrofolate + L-glutamate <=> N-Formimidoyl-L-glutamate + H+ + 5,6,7,8-Tetrahydrofolate | cytosol | 2.1.2.5 | A965_RS0112480 or WP_017383727.1 | -
Glycine Cleavage System | Glycine + NAD+ + 5,6,7,8-Tetrahydrofolate => CO2 + 5,10-Methylenetetrahydrofolate + NADH + Ammonium | cytosol | 2.1.2.10 | WP_017382893.1 or (WP_006811493.1 or A965_RS0110400) | -
methylenetetrahydrofolate reductase NADPH2 | 5-Methyltetrahydrofolate + NADP+ <=> 2 H+ + 5,10-Methylenetetrahydrofolate + NADPH | cytosol | 1.5.1.20 | A965_RS0107020 or WP_017383104.1 | -
Methylenetetrahydrofolate Dehydrogenase (NADP) | 5,10-Methylenetetrahydrofolate + NADP+ <=> 5,10-Methenyltetrahydrofolate + NADPH | cytosol | 1.5.1.5 | A965_RS0108130 and A965_RS0108130 | -
aminomethyltransferase | 5-formyltetrahydrofolate(2-) + H+ <=> H2O + 5,10-Methenyltetrahydrofolate | cytosol | - | WP_006811493.1 or A965_RS0110400 | -
Methenyltetrahydrofolate Cyclohydrolase | H2O + 5,10-Methenyltetrahydrofolate <=> 10-Formyltetrahydrofolate + H+ | cytosol | 3.5.4.9 | A965_RS0108130 and A965_RS0108130 | -
Folylpolyglutamate Synthetase (10Fthf) | 10-Formyltetrahydrofolate + ATP + 4 L-glutamate => 10-formyltetrahydrofolate-[Glu](5) + ADP + 3 H2O + H+ + phosphate | cytosol | 6.3.2.17 | A965_RS0109855 and A965_RS0109855 | -
formyltetrahydrofolate deformylase | 10-Formyltetrahydrofolate + H2O => Formate + H+ + 5,6,7,8-Tetrahydrofolate | cytosol | 3.5.1.10 | WP_003856715.1 or A965_RS0117665 | -
rxn03005 | N2-Formyl-N1-(5-phospho-D-ribosyl)glycinamide + 2 H+ + 5,6,7,8-Tetrahydrofolate <=> N1-(5-Phospho-D-ribosyl)glycinamide + H2O + 5,10-Methenyltetrahydrofolate | cytosol | - | WP_006811493.1 or A965_RS0110400 | -
dihydropteroate synthase | 2-Amino-4-hydroxy-6-hydroxymethyl-7,8-dihydropteridine diphosphate + 4-Aminobenzoate => Dihydropteroate + Diphosphate | cytosol | 2.5.1.15 | 1203195.3.814.peg | -
Meso-diaminopimelate D-dehydrogenase | meso-2,6-Diaminoheptanedioate + H2O + NADP+ <=> H+ + L-2-Amino-6-oxopimelate + NADPH + Ammonium | cytosol | 1.4.1.16 | 1203195.3.1022.peg | -
Dihydroneopterin triphosphate pyrophosphatase | 7,8-dihydroneopterin 3-triphosphate(4-) + H2O => Dihydroneopterin monophosphate + H+ + Diphosphate | cytosol | 3.6.1.- | - | -
Dihydroneopterin monophosphate dephosphorylase | Dihydroneopterin monophosphate + H2O => Dihydroneopterin + phosphate | cytosol | 3.6.1.- | - | -
dihydroneopterin aldolase | Dihydroneopterin => 2-Amino-4-hydroxy-6-hydroxymethyl-7,8-dihydropteridine + glycolaldehyde | cytosol | 4.1.2.25 | 1203195.3.2998_7.peg | -
2-amino-4-hydroxy-6-hydroxymethyldihydropteridine diphosphokinase | 2-Amino-4-hydroxy-6-hydroxymethyl-7,8-dihydropteridine + ATP => 2-Amino-4-hydroxy-6-hydroxymethyl-7,8-dihydropteridine diphosphate + AMP + H+ | cytosol | 2.7.6.3 | 1203195.3.2504.peg | -
5-Formethyltetrahydrofolate Cyclo-Ligase | 5-formyltetrahydrofolate(2-) + ATP => ADP + 5,10-Methenyltetrahydrofolate + phosphate | cytosol | 6.3.3.2 | WP_017382901.1 or A965_RS0105650 | -
GTP 7, 8-8, 9-Dihydrolase | GTP + H2O => Formamidopyrimidine nucleoside triphosphate | cytosol | 3.5.4.16 | A965_RS0109270 | -
Formamidopyrimidine Nucleoside Triphosphate 7, 8-8, 9-Dihydrolase | Formamidopyrimidine nucleoside triphosphate + H2O => 2,5-Diaminopyrimidine nucleoside triphosphate + Formate + H+ | cytosol | 3.5.4.16 | A965_RS0109270 | -
GTP 7, 8-8, 9-Dihydrolase | 2,5-Diaminopyrimidine nucleoside triphosphate => 2,5-Diamino-6-(5-triphosphoryl-3,4-trihydroxy-2-oxopentyl)- amino-4-oxopyrimidine | cytosol | 3.5.4.16 | A965_RS0109270 | -
2-Amino-4-Hydroxy-6- (Erythro-1, 2, 3-Trihydroxypropyl) Dihydropteridine Triphosphate 7, 8-8, 9-Dihydrolase | 7,8-dihydroneopterin 3-triphosphate(4-) + H2O => 2,5-Diamino-6-(5-triphosphoryl-3,4-trihydroxy-2-oxopentyl)- amino-4-oxopyrimidine | cytosol | 3.5.4.16 | A965_RS0109270 | -

Genes: A965_RS0112480, WP_017383727.1, 1203195.3.4131.peg, 1203195.3.3232_21.peg, 1203195.3.3530_22.peg, 1203195.3.1022.peg, A965_RS0120130, A965_RS0113440, WP_017383804.1, 1203195.3.2598_12.peg, 1203195.3.1904_11_19.peg, 1203195.3.2998_7.peg, WP_003861807.1, A965_RS0104175, WP_017384828.1, 1203195.3.814.peg, WP_006811493.1, A965_RS0110400, A965_RS0109855, WP_017382901.1, A965_RS0105650, WP_003856715.1, A965_RS0117665, WP_017382893.1, 1203195.3.2504.peg, A965_RS0107020, WP_017383104.1, A965_RS0108130, A965_RS0109270